Lysosome - Saccharolobus islandicus L.S.2.15
KEGG pathway sis04142
Organism: Saccharolobus islandicus L.S.2.15 (Prokaryotes > Archaea > Thermoproteota > Saccharolobus)
Projected from a reference pathway through KEGG orthologs, so not all of it need apply to this organism.
Class: Cellular Processes > Transport and catabolism

Lysosomes are membrane-delimited organelles in animal cells serving as the cell's main digestive compartment to which all sorts of macromolecules are delivered for degradation. They contain more than 40 hydrolases in an acidic environment (pH of about 5). After synthesis in the ER, lysosomal enzymes are decorated with mannose-6-phosphate residues, which are recognized by mannose-6-phosphate receptors in the trans-Golgi network. They are packaged into clathrin-coated vesicles and are transported to late endosomes. Substances for digestion are acquired by the lysosomes via a series of processes including endocytosis, phagocytosis, and autophagy.

Genes:
- LS215_2491: Beta-glucuronidase [K01195; EC 3.2.1.31]
- LS215_2472: Alpha-L-fucosidase [K01206; EC 3.2.1.51]
